Ascorbate and aldarate metabolism in Burkholderia cenocepacia HI2424
Subsystem of AGORA2 Burkholderia cenocepacia HI2424, a genome-scale metabolic model of Burkholderia cenocepacia HI2424, version 2.01. It holds 12 reactions and 28 genes.

1. L-Arabinose:NAD+ 1-oxidoreductase (ANOX), EC 1.1.1.46
   L-arabinose + NAD+ <-> L-Arabinono-1,4-lactone + H+ + NADH  (cytosol)
   Genes: BCEN2424_RS27885 or BCEN2424_RS27885
   MetaNetX MNXR14883

2. L-Arabinono-1,4-lactone lactonohydrolase (AB14LACH), EC 3.1.1.15
   L-Arabinono-1,4-lactone + H2O <-> L-Arabinonate + H+  (cytosol)
   Genes: BCEN2424_RS27865
   MetaNetX MNXR6260

3. L-Arabinonate hydro-lyase (ARABTH), EC 4.2.1.25
   L-Arabinonate <-> 2-Dehydro-3-deoxy-L-pentonate + H2O  (cytosol)
   Genes: BCEN2424_RS27895
   MetaNetX MNXR7632

4. 2-Dehydro-3-deoxy-L-arabinonate hydro-lyase (2DDPENTHL), EC 4.2.1.43
   2-Dehydro-3-deoxy-L-pentonate -> 2,5-Dioxopentanoate + H2O  (cytosol)
   Genes: (BCEN2424_RS27890 or BCEN2424_RS32795 or BCEN2424_RS28685) or (BCEN2424_RS19680 or BCEN2424_RS19675 or BCEN2424_RS04350 or WP_011548084.1 or WP_027807965.1)
   MetaNetX MNXR7131

5. 2,5-diketo-D-gluconate reductase (NADPH) (DKGR)
   2,5-diketo-D-gluconate + H+ + NADPH <-> 5-Dehydro-D-gluconate + NADP+  (cytosol)
   Genes: WP_012338290.1

6. galactarate dehydratase (GALCTD), EC 4.2.1.42
   D-Galactarate -> 5-Dehydro-4-deoxy-D-glucarate + H2O  (cytosol)
   Genes: (BCEN2424_RS26280 or BCEN2424_RS33115) or (WP_011544741.1 or BCEN2424_RS04305 or BCEN2424_RS32870 or WP_011695037.1)
   MetaNetX MNXR2498

7. 5-Dehydro-4-deoxy-D-glucarate hydro-lyase (decarboxylating), irreversible (D4DGCDi)
   5-Dehydro-4-deoxy-D-glucarate + H+ -> 2,5-Dioxopentanoate + CO2 + H2O  (cytosol)
   Genes: WP_011546881.1 or BCEN2424_RS26285

8. 5-dehydro-4-deoxyglucarate aldolase (GLCRAL), EC 4.1.2.20
   5-Dehydro-4-deoxy-D-glucarate -> 2-Hydroxy-3-oxopropanoate + Pyruvate  (cytosol)
   Genes: WP_011546479.1 or BCEN2424_RS15565
   MetaNetX MNXR2674

9. 2-dehydro-3-deoxyglucarate aldolase (EC 4.1.2.20) (2DH3DGLCA)
   2-Hydroxy-3-oxopropanoate + Pyruvate <-> 2-Dehydro-3-deoxy-D-glucarate  (cytosol)
   Genes: WP_011546479.1 or BCEN2424_RS15565
   MetaNetX MNXR6097

10. glucarate dehydratase (GLCRD), EC 4.2.1.40
   D-glucarate(2-) -> 5-Dehydro-4-deoxy-D-glucarate + H2O  (cytosol)
   Genes: (BCEN2424_RS05800 or WP_011546681.1 or BCEN2424_RS01425 or WP_011544970.1) or WP_011545203.1
   MetaNetX MNXR2675

11. D-glucarate hydro-lyase (GLCRHL), EC 4.2.1.40
   D-glucarate(2-) -> 2-Dehydro-3-deoxy-D-glucarate + H2O  (cytosol)
   Genes: (WP_011546681.1 or BCEN2424_RS05800 or WP_011544970.1 or BCEN2424_RS01425) or WP_011545203.1
   MetaNetX MNXR17798

12. L-Gulono-1,4-lactone lactonohydrolase (LGCN14LACH)
   L-gulono-1,4-lactone + H2O <-> L-gulonate + H+  (cytosol)
   Genes: WP_006476409.1